# Glycerophospholipid metabolism - Treponema pallidum subsp. pertenue CDC2
KEGG pathway tpc00564
Organism: Treponema pallidum subsp. pertenue CDC2 (Prokaryotes > Bacteria > Spirochaetota > Treponema)
The steps and any description are KEGG's general ones. This genome's genes are matched to them by orthology.
Class: Metabolism > Lipid metabolism

Reactions
- Phosphatidate => CDP-diacylglycerol. CTP + Phosphatidate <=> Diphosphate + CDP-diacylglycerol (R01799, EC 2.7.7.41). Catalysed by phosphatidate cytidylyltransferase: cdsA (TPECDC2_0602).
- sn-Glycero-3-phosphocholine => sn-Glycerol 3-phosphate + Choline. sn-Glycero-3-phosphocholine + H2O <=> Choline + sn-Glycerol 3-phosphate (R01030, EC 3.1.4.46). Catalysed by glycerophosphoryl diester phosphodiesterase: glpQ (TPECDC2_0257).
- sn-Glycerol 3-phosphate <=> Glycerone phosphate. sn-Glycerol 3-phosphate + NAD+ <=> Glycerone phosphate + NADH + H+ (R00842, EC 1.1.1.94). Catalysed by glycerol-3-phosphate dehydrogenase (NAD(P)+): gpsA (TPECDC2_1009).
- 1-Acyl-sn-glycerol 3-phosphate => Phosphatidate. Phosphatidate + CoA <=> 1-Acyl-sn-glycerol 3-phosphate + Acyl-CoA (R02241, EC 2.3.1.51). Catalysed by 1-acyl-sn-glycerol-3-phosphate acyltransferase: TPECDC2_0361.
- sn-Glycerol 3-phosphate <=> Glycerone phosphate. sn-Glycerol 3-phosphate + NADP+ <=> Glycerone phosphate + NADPH + H+ (R00844, EC 1.1.1.94). Catalysed by glycerol-3-phosphate dehydrogenase (NAD(P)+): gpsA.
- sn-Glycero-3-phosphoethanolamine => Ethanolamine + sn-Glycerol 3-phosphate. sn-Glycero-3-phosphoethanolamine + H2O <=> Ethanolamine + sn-Glycerol 3-phosphate (R01470, EC 3.1.4.46). Catalysed by glycerophosphoryl diester phosphodiesterase: glpQ.
- CDP-diacylglycerol => Phosphatidylglycerophosphate. CDP-diacylglycerol + sn-Glycerol 3-phosphate <=> CMP + Phosphatidylglycerophosphate (R01801, EC 2.7.8.5). Catalysed by CDP-diacylglycerol---glycerol-3-phosphate 3-phosphatidyltransferase: pgsA1 (TPECDC2_0256), pgsA2 (TPECDC2_0730).
